Cardiolipin Biosynthesis CL(i-12:0/13:0/i-13:0/20:0) (SMP0228142)

Organism: Homo sapiens
Category: Metabolite Pathway / Metabolic

Description
Cardiolipin (CL) is an important component of the inner mitochondrial membrane where it constitutes about 20% of the total lipid composition. It is essential for the optimal function of numerous enzymes that are involved in mitochondrial energy metabolism (Wikipedia). Cardiolipin biosynthesis occurs mainly in the mitochondria, but there also exists an alternative synthesis route for CDP-diacylglycerol that takes place in the endoplasmic reticulum. This second route may supplement this pathway. All membrane-localized enzymes are coloured dark green in the image. First, dihydroxyacetone phosphate (or glycerone phosphate) from glycolysis is used by the cytosolic enzyme glycerol-3-phosphate dehydrogenase [NAD(+)] to synthesize sn-glycerol 3-phosphate. Second, the mitochondrial outer membrane enzyme glycerol-3-phosphate acyltransferase esterifies an acyl-group to the sn-1 position of sn-glycerol 3-phosphate to form 1-acyl-sn-glycerol 3-phosphate (lysophosphatidic acid or LPA). Third, the enzyme 1-acyl-sn-glycerol-3-phosphate acyltransferase converts LPA into phosphatidic acid (PA or 1,2-diacyl-sn-glycerol 3-phosphate) by esterifying an acyl-group to the sn-2 position of the glycerol backbone. PA is then transferred to the inner mitochondrial membrane to continue cardiolipin synthesis. Fourth, magnesium-dependent phosphatidate cytidylyltransferase catalyzes the conversion of PA into CDP-diacylglycerol. Fifth, CDP-diacylglycerol--glycerol-3-phosphate 3-phosphatidyltransferase synthesizes phosphatidylglycerophosphate (PGP). Sixth, phosphatidylglycerophosphatase and protein-tyrosine phosphatase dephosphorylates PGP to form phosphatidylglycerol (PG). Last, cardiolipin synthase catalyzes the synthesis of cardiolipin by transferring a phosphatidyl group from a second CDP-diacylglycerol to PG. It requires a divalent metal cation cofactor.

References
PMID 16678169, PMID 21173190, PMID 22409430, PMID 18238778, PMID 16460752, PMID 24549054, PMID 7772607, PMID 14702039, PMID 17974005